Pelethosoma_merdigallinarum_corn_gapFilled_adapted (ParkinsonLab/Chicken_microbiome): pentose phosphate pathway (non-oxidative branch)
Organism: an organism or community that the file does not name
9 reactions and 1 gene.
The model file names no subsystems; reactions are grouped by the subsystem or pathway that their identifiers have in BiGG, VMH, KEGG or MetaCyc, so a group may be only a fragment of its pathway.

1. D-Fructose 6-phosphate:D-glyceraldehyde-3-phosphate glycolaldehyde transferase, EC 2.2.1.1
   D-fructose-6-phosphate + Glyceraldehyde3-phosphate <=> D-Xylulose5-phosphate + D-Erythrose4-phosphate  (cytosol)
   Genes: k141_92_3412_1421

2. Sedoheptulose-7-phosphate:D-glyceraldehyde-3-phosphate glycolaldehyde transferase, EC 2.2.1.1
   Glyceraldehyde3-phosphate + Sedoheptulose7-phosphate <=> ribose-5-phosphate + D-Xylulose5-phosphate  (cytosol)
   Genes: k141_92_3412_1421

3. sedoheptulose-7-phosphate:D-glyceraldehyde-3-phosphate glycolaldehydetransferase, EC 2.2.1.1
   ribose-5-phosphate + Aminofructose 6-phosphate <=> Sedoheptulose7-phosphate + Iminoerythrose 4-phosphate  (cytosol)
   Genes: k141_92_3412_1421

4. D-Sedoheptulose-7-phosphate:thiamin diphosphate glycolaldehydetransferase, EC 2.2.1.1
   Sedoheptulose7-phosphate + TPP <=> ribose-5-phosphate + 2-(1,2-Dihydroxyethyl)-TPP  (cytosol)
   Genes: k141_92_3412_1421

5. D-xylulose-5-phosphate:thiamin diphosphate glycolaldehydetransferase, EC 2.2.1.1
   D-Xylulose5-phosphate + TPP <=> Glyceraldehyde3-phosphate + 2-(1,2-Dihydroxyethyl)-TPP  (cytosol)
   Genes: k141_92_3412_1421

6. Sedoheptulose-7-phosphate:D-glyceraldehyde-3-phosphate glycolaldehyde transferase, EC 2.2.1.1
   Glyceraldehyde3-phosphate + Sedoheptulose7-phosphate <=> D-Xylulose5-phosphate + alpha-D-Ribose 5-phosphate  (cytosol)
   Genes: k141_92_3412_1421

7. beta-D-Fructose 6-phosphate:D-glyceraldehyde-3-phosphate glycolaldehyde transferase, EC 2.2.1.1
   Glyceraldehyde3-phosphate + 6-O-phosphonato-beta-D-fructofuranose <=> D-Xylulose5-phosphate + D-Erythrose4-phosphate  (cytosol)
   Genes: k141_92_3412_1421

8. sedoheptulose-7-phosphate:D-glyceraldehyde-3-phosphate glycolaldehydetransferase, EC 2.2.1.1
   Aminofructose 6-phosphate + alpha-D-Ribose 5-phosphate <=> Sedoheptulose7-phosphate + Iminoerythrose 4-phosphate  (cytosol)
   Genes: k141_92_3412_1421

9. D-Sedoheptulose-7-phosphate:thiamin diphosphate glycolaldehydetransferase, EC 2.2.1.1
   Sedoheptulose7-phosphate + TPP <=> 2-(1,2-Dihydroxyethyl)-TPP + alpha-D-Ribose 5-phosphate  (cytosol)
   Genes: k141_92_3412_1421